One subsystem of bin16_IDBA_re-assembly_contigs.fa_assembly.RAST.mdl (vicru93/Community-scale-metabolic-modelling-in-AD), a genome-scale metabolic model of an organism or community that the file does not name: 45 reactions and 78 genes.
The model file names no subsystems; reactions are grouped by the subsystem or pathway that their identifiers have in BiGG, VMH, KEGG or MetaCyc, so a group may be only a fragment of its pathway.

1. L-methionine R-oxide transport via ABC system
   H2O [cytosol] + ATP [cytosol] + L-methionine R-oxide [extracellular space] -> ADP [cytosol] + Phosphate [cytosol] + H+ [cytosol] + L-methionine R-oxide [cytosol]
   Genes: bin16_IDBA_re-assembly_contigs.fa_assembly.RAST.CDS.185 and bin16_IDBA_re-assembly_contigs.fa_assembly.RAST.CDS.184 and bin16_IDBA_re-assembly_contigs.fa_assembly.RAST.CDS.185_mRNA and bin16_IDBA_re-assembly_contigs.fa_assembly.RAST.CDS.184_mRNA

2. Lead (Pb+2) ABC transporter
   H2O [cytosol] + ATP [cytosol] + Pb [cytosol] -> ADP [cytosol] + Phosphate [cytosol] + H+ [cytosol] + Pb [extracellular space]
   Genes: bin16_IDBA_re-assembly_contigs.fa_assembly.RAST.CDS.627 and bin16_IDBA_re-assembly_contigs.fa_assembly.RAST.CDS.1603 and bin16_IDBA_re-assembly_contigs.fa_assembly.RAST.CDS.1168 and bin16_IDBA_re-assembly_contigs.fa_assembly.RAST.CDS.14

3. arsenobetaine transport in via proton symport
   H+ [extracellular space] + ARSENOBETAINE [extracellular space] <-> H+ [cytosol] + ARSENOBETAINE [cytosol]
   Genes: bin16_IDBA_re-assembly_contigs.fa_assembly.RAST.CDS.768 and bin16_IDBA_re-assembly_contigs.fa_assembly.RAST.CDS.768_mRNA

4. oligopeptide-transporting ATPase, EC 3.6.3.23
   H2O [cytosol] + ATP [cytosol] + L-alanylglycine [extracellular space] -> ADP [cytosol] + Phosphate [cytosol] + H+ [cytosol] + L-alanylglycine [cytosol]
   Genes: bin16_IDBA_re-assembly_contigs.fa_assembly.RAST.CDS.1586_mRNA and bin16_IDBA_re-assembly_contigs.fa_assembly.RAST.CDS.1586 and bin16_IDBA_re-assembly_contigs.fa_assembly.RAST.CDS.159 and bin16_IDBA_re-assembly_contigs.fa_assembly.RAST.CDS.166 and bin16_IDBA_re-assembly_contigs.fa_assembly.RAST.CDS.159_mRNA and bin16_IDBA_re-assembly_contigs.fa_assembly.RAST.CDS.166_mRNA

5. Dipeptide transport via ABC system (ala-thr), EC 3.A.1.5.-
   H2O [cytosol] + ATP [cytosol] + ala-L-Thr-L [extracellular space] -> ADP [cytosol] + Phosphate [cytosol] + H+ [cytosol] + ala-L-Thr-L [cytosol]
   Genes: bin16_IDBA_re-assembly_contigs.fa_assembly.RAST.CDS.1586_mRNA and bin16_IDBA_re-assembly_contigs.fa_assembly.RAST.CDS.1586 and bin16_IDBA_re-assembly_contigs.fa_assembly.RAST.CDS.159 and bin16_IDBA_re-assembly_contigs.fa_assembly.RAST.CDS.166 and bin16_IDBA_re-assembly_contigs.fa_assembly.RAST.CDS.159_mRNA and bin16_IDBA_re-assembly_contigs.fa_assembly.RAST.CDS.166_mRNA

6. Dipeptide transport via ABC system (ala-glu), EC 3.A.1.5.-
   H2O [cytosol] + ATP [cytosol] + ala-L-glu-L [extracellular space] -> ADP [cytosol] + Phosphate [cytosol] + H+ [cytosol] + ala-L-glu-L [cytosol]
   Genes: bin16_IDBA_re-assembly_contigs.fa_assembly.RAST.CDS.1586_mRNA and bin16_IDBA_re-assembly_contigs.fa_assembly.RAST.CDS.1586 and bin16_IDBA_re-assembly_contigs.fa_assembly.RAST.CDS.159 and bin16_IDBA_re-assembly_contigs.fa_assembly.RAST.CDS.166 and bin16_IDBA_re-assembly_contigs.fa_assembly.RAST.CDS.159_mRNA and bin16_IDBA_re-assembly_contigs.fa_assembly.RAST.CDS.166_mRNA

7. Copper transport via ABC system
   H2O [cytosol] + ATP [cytosol] + Cu2+ [extracellular space] -> ADP [cytosol] + Phosphate [cytosol] + Cu2+ [cytosol] + H+ [cytosol]
   Genes: bin16_IDBA_re-assembly_contigs.fa_assembly.RAST.CDS.627 and bin16_IDBA_re-assembly_contigs.fa_assembly.RAST.CDS.1603 and bin16_IDBA_re-assembly_contigs.fa_assembly.RAST.CDS.1168 and bin16_IDBA_re-assembly_contigs.fa_assembly.RAST.CDS.14

8. nonpolar-amino-acid-transporting ATPase, EC 3.6.3.22
   H2O [cytosol] + ATP [cytosol] + L-Leucine [extracellular space] -> ADP [cytosol] + Phosphate [cytosol] + H+ [cytosol] + L-Leucine [cytosol]
   Genes: bin16_IDBA_re-assembly_contigs.fa_assembly.RAST.CDS.523 and bin16_IDBA_re-assembly_contigs.fa_assembly.RAST.CDS.524 and bin16_IDBA_re-assembly_contigs.fa_assembly.RAST.CDS.877 and bin16_IDBA_re-assembly_contigs.fa_assembly.RAST.CDS.522_mRNA and bin16_IDBA_re-assembly_contigs.fa_assembly.RAST.CDS.512_mRNA and bin16_IDBA_re-assembly_contigs.fa_assembly.RAST.CDS.1212 and bin16_IDBA_re-assembly_contigs.fa_assembly.RAST.CDS.522 and bin16_IDBA_re-assembly_contigs.fa_assembly.RAST.CDS.521 and bin16_IDBA_re-assembly_contigs.fa_assembly.RAST.CDS.514_mRNA and bin16_IDBA_re-assembly_contigs.fa_assembly.RAST.CDS.521_mRNA and bin16_IDBA_re-assembly_contigs.fa_assembly.RAST.CDS.514 and bin16_IDBA_re-assembly_contigs.fa_assembly.RAST.CDS.523_mRNA and bin16_IDBA_re-assembly_contigs.fa_assembly.RAST.CDS.515_mRNA and bin16_IDBA_re-assembly_contigs.fa_assembly.RAST.CDS.1212_mRNA and bin16_IDBA_re-assembly_contigs.fa_assembly.RAST.CDS.512 and bin16_IDBA_re-assembly_contigs.fa_assembly.RAST.CDS.877_mRNA and bin16_IDBA_re-assembly_contigs.fa_assembly.RAST.CDS.876_mRNA and bin16_IDBA_re-assembly_contigs.fa_assembly.RAST.CDS.515 and bin16_IDBA_re-assembly_contigs.fa_assembly.RAST.CDS.524_mRNA and bin16_IDBA_re-assembly_contigs.fa_assembly.RAST.CDS.876

9. chromate transport out via proton antiport, EC 2.A.51.-.-
   H+ [extracellular space] + chromate [cytosol] <-> H+ [cytosol] + chromate [extracellular space]
   Genes: bin16_IDBA_re-assembly_contigs.fa_assembly.RAST.CDS.1312 and bin16_IDBA_re-assembly_contigs.fa_assembly.RAST.CDS.1312_mRNA

10. oligopeptide-transporting ATPase, EC 3.6.3.23
   H2O [cytosol] + ATP [cytosol] + Cys-Gly [extracellular space] -> ADP [cytosol] + Phosphate [cytosol] + H+ [cytosol] + Cys-Gly [cytosol]
   Genes: bin16_IDBA_re-assembly_contigs.fa_assembly.RAST.CDS.1586_mRNA and bin16_IDBA_re-assembly_contigs.fa_assembly.RAST.CDS.1586 and bin16_IDBA_re-assembly_contigs.fa_assembly.RAST.CDS.1232 and bin16_IDBA_re-assembly_contigs.fa_assembly.RAST.CDS.159 and bin16_IDBA_re-assembly_contigs.fa_assembly.RAST.CDS.166 and bin16_IDBA_re-assembly_contigs.fa_assembly.RAST.CDS.159_mRNA and bin16_IDBA_re-assembly_contigs.fa_assembly.RAST.CDS.166_mRNA and bin16_IDBA_re-assembly_contigs.fa_assembly.RAST.CDS.497 and bin16_IDBA_re-assembly_contigs.fa_assembly.RAST.CDS.1231

11. oligopeptide-transporting ATPase, EC 3.6.3.23
   H2O [cytosol] + ATP [cytosol] + Gly-Met [extracellular space] -> ADP [cytosol] + Phosphate [cytosol] + H+ [cytosol] + Gly-Met [cytosol]
   Genes: bin16_IDBA_re-assembly_contigs.fa_assembly.RAST.CDS.1586_mRNA and bin16_IDBA_re-assembly_contigs.fa_assembly.RAST.CDS.1586 and bin16_IDBA_re-assembly_contigs.fa_assembly.RAST.CDS.159 and bin16_IDBA_re-assembly_contigs.fa_assembly.RAST.CDS.166 and bin16_IDBA_re-assembly_contigs.fa_assembly.RAST.CDS.159_mRNA and bin16_IDBA_re-assembly_contigs.fa_assembly.RAST.CDS.166_mRNA

12. phosphate-transporting ATPase, EC 7.3.2.1, 3.6.3.27
   H2O [cytosol] + ATP [cytosol] + Phosphate [extracellular space] -> ADP [cytosol] + 2 Phosphate [cytosol] + H+ [cytosol]
   Genes: (bin16_IDBA_re-assembly_contigs.fa_assembly.RAST.CDS.429_mRNA and bin16_IDBA_re-assembly_contigs.fa_assembly.RAST.CDS.427_mRNA and bin16_IDBA_re-assembly_contigs.fa_assembly.RAST.CDS.428_mRNA and bin16_IDBA_re-assembly_contigs.fa_assembly.RAST.CDS.426_mRNA and bin16_IDBA_re-assembly_contigs.fa_assembly.RAST.CDS.428 and bin16_IDBA_re-assembly_contigs.fa_assembly.RAST.CDS.427 and bin16_IDBA_re-assembly_contigs.fa_assembly.RAST.CDS.753 and bin16_IDBA_re-assembly_contigs.fa_assembly.RAST.CDS.429 and bin16_IDBA_re-assembly_contigs.fa_assembly.RAST.CDS.426 and bin16_IDBA_re-assembly_contigs.fa_assembly.RAST.CDS.107_mRNA and bin16_IDBA_re-assembly_contigs.fa_assembly.RAST.CDS.107 and bin16_IDBA_re-assembly_contigs.fa_assembly.RAST.CDS.753_mRNA) or (bin16_IDBA_re-assembly_contigs.fa_assembly.RAST.CDS.986 and bin16_IDBA_re-assembly_contigs.fa_assembly.RAST.CDS.986_mRNA and bin16_IDBA_re-assembly_contigs.fa_assembly.RAST.CDS.1611 and bin16_IDBA_re-assembly_contigs.fa_assembly.RAST.CDS.1611_mRNA)

13. oligopeptide-transporting ATPase, EC 3.6.3.23
   H2O [cytosol] + ATP [cytosol] + ala-L-asp-L [extracellular space] -> ADP [cytosol] + Phosphate [cytosol] + H+ [cytosol] + ala-L-asp-L [cytosol]
   Genes: bin16_IDBA_re-assembly_contigs.fa_assembly.RAST.CDS.1586_mRNA and bin16_IDBA_re-assembly_contigs.fa_assembly.RAST.CDS.1586 and bin16_IDBA_re-assembly_contigs.fa_assembly.RAST.CDS.159 and bin16_IDBA_re-assembly_contigs.fa_assembly.RAST.CDS.166 and bin16_IDBA_re-assembly_contigs.fa_assembly.RAST.CDS.159_mRNA and bin16_IDBA_re-assembly_contigs.fa_assembly.RAST.CDS.166_mRNA

14. Gly-Phe ABC transporters, EC 3.A.1.5.-
   H2O [cytosol] + ATP [cytosol] + Gly-Phe [extracellular space] -> ADP [cytosol] + Phosphate [cytosol] + H+ [cytosol] + Gly-Phe [cytosol]
   Genes: bin16_IDBA_re-assembly_contigs.fa_assembly.RAST.CDS.1586_mRNA and bin16_IDBA_re-assembly_contigs.fa_assembly.RAST.CDS.1586 and bin16_IDBA_re-assembly_contigs.fa_assembly.RAST.CDS.159 and bin16_IDBA_re-assembly_contigs.fa_assembly.RAST.CDS.166 and bin16_IDBA_re-assembly_contigs.fa_assembly.RAST.CDS.159_mRNA and bin16_IDBA_re-assembly_contigs.fa_assembly.RAST.CDS.166_mRNA

15. Gly-Cys ABC transporters, EC 3.A.1.5.-
   H2O [cytosol] + ATP [cytosol] + Gly-Cys [extracellular space] -> ADP [cytosol] + Phosphate [cytosol] + H+ [cytosol] + Gly-Cys [cytosol]
   Genes: bin16_IDBA_re-assembly_contigs.fa_assembly.RAST.CDS.166_mRNA and bin16_IDBA_re-assembly_contigs.fa_assembly.RAST.CDS.495 and bin16_IDBA_re-assembly_contigs.fa_assembly.RAST.CDS.1586 and bin16_IDBA_re-assembly_contigs.fa_assembly.RAST.CDS.1587 and bin16_IDBA_re-assembly_contigs.fa_assembly.RAST.CDS.163 and bin16_IDBA_re-assembly_contigs.fa_assembly.RAST.CDS.1586_mRNA and bin16_IDBA_re-assembly_contigs.fa_assembly.RAST.CDS.162 and bin16_IDBA_re-assembly_contigs.fa_assembly.RAST.CDS.496 and bin16_IDBA_re-assembly_contigs.fa_assembly.RAST.CDS.1562 and bin16_IDBA_re-assembly_contigs.fa_assembly.RAST.CDS.159 and bin16_IDBA_re-assembly_contigs.fa_assembly.RAST.CDS.166 and bin16_IDBA_re-assembly_contigs.fa_assembly.RAST.CDS.159_mRNA and bin16_IDBA_re-assembly_contigs.fa_assembly.RAST.CDS.1552 and bin16_IDBA_re-assembly_contigs.fa_assembly.RAST.CDS.1234 and bin16_IDBA_re-assembly_contigs.fa_assembly.RAST.CDS.1235 and bin16_IDBA_re-assembly_contigs.fa_assembly.RAST.CDS.1074 and bin16_IDBA_re-assembly_contigs.fa_assembly.RAST.CDS.1073

16. oligopeptide-transporting ATPase, EC 3.6.3.23
   H2O [cytosol] + ATP [cytosol] + Gly-Gln [extracellular space] -> ADP [cytosol] + Phosphate [cytosol] + H+ [cytosol] + Gly-Gln [cytosol]
   Genes: bin16_IDBA_re-assembly_contigs.fa_assembly.RAST.CDS.1586_mRNA and bin16_IDBA_re-assembly_contigs.fa_assembly.RAST.CDS.1586 and bin16_IDBA_re-assembly_contigs.fa_assembly.RAST.CDS.159 and bin16_IDBA_re-assembly_contigs.fa_assembly.RAST.CDS.166 and bin16_IDBA_re-assembly_contigs.fa_assembly.RAST.CDS.159_mRNA and bin16_IDBA_re-assembly_contigs.fa_assembly.RAST.CDS.166_mRNA

17. riboflavin transport in via proton symport
   H+ [extracellular space] + Riboflavin [extracellular space] <-> H+ [cytosol] + Riboflavin [cytosol]
   Genes: bin16_IDBA_re-assembly_contigs.fa_assembly.RAST.CDS.34_mRNA and bin16_IDBA_re-assembly_contigs.fa_assembly.RAST.CDS.34

18. L-arabinose transport via ABC system
   H2O [cytosol] + ATP [cytosol] + L-Arabinose [extracellular space] -> ADP [cytosol] + Phosphate [cytosol] + H+ [cytosol] + L-Arabinose [cytosol]
   Genes: bin16_IDBA_re-assembly_contigs.fa_assembly.RAST.CDS.748 and bin16_IDBA_re-assembly_contigs.fa_assembly.RAST.CDS.748_mRNA

19. ATP phosphohydrolase (polar-amino-acid-importing), EC 3.6.3.21
   H2O [cytosol] + ATP [cytosol] + L-Glutamate [extracellular space] -> ADP [cytosol] + Phosphate [cytosol] + L-Glutamate [cytosol] + H+ [cytosol]
   Genes: bin16_IDBA_re-assembly_contigs.fa_assembly.RAST.CDS.787_mRNA and bin16_IDBA_re-assembly_contigs.fa_assembly.RAST.CDS.787

20. Gly-Try ABC transporters, EC 3.A.1.5.-
   H2O [cytosol] + ATP [cytosol] + Gly-Tyr [extracellular space] -> ADP [cytosol] + Phosphate [cytosol] + H+ [cytosol] + Gly-Tyr [cytosol]
   Genes: bin16_IDBA_re-assembly_contigs.fa_assembly.RAST.CDS.1586_mRNA and bin16_IDBA_re-assembly_contigs.fa_assembly.RAST.CDS.1586 and bin16_IDBA_re-assembly_contigs.fa_assembly.RAST.CDS.159 and bin16_IDBA_re-assembly_contigs.fa_assembly.RAST.CDS.166 and bin16_IDBA_re-assembly_contigs.fa_assembly.RAST.CDS.159_mRNA and bin16_IDBA_re-assembly_contigs.fa_assembly.RAST.CDS.166_mRNA

21. Glycine betaine transport via proton symport, reversible, EC 2.A.1.6.-
   H+ [extracellular space] + BET [extracellular space] <-> H+ [cytosol] + BET [cytosol]
   Genes: bin16_IDBA_re-assembly_contigs.fa_assembly.RAST.CDS.768 and bin16_IDBA_re-assembly_contigs.fa_assembly.RAST.CDS.768_mRNA

22. L-methionine S-oxide transport via ABC system
   H2O [cytosol] + ATP [cytosol] + L-Methionine S-oxide [extracellular space] -> ADP [cytosol] + Phosphate [cytosol] + H+ [cytosol] + L-Methionine S-oxide [cytosol]
   Genes: bin16_IDBA_re-assembly_contigs.fa_assembly.RAST.CDS.185 and bin16_IDBA_re-assembly_contigs.fa_assembly.RAST.CDS.184 and bin16_IDBA_re-assembly_contigs.fa_assembly.RAST.CDS.185_mRNA and bin16_IDBA_re-assembly_contigs.fa_assembly.RAST.CDS.184_mRNA

23. oligopeptide-transporting ATPase, EC 3.6.3.23
   H2O [cytosol] + ATP [cytosol] + Ala-Leu [extracellular space] -> ADP [cytosol] + Phosphate [cytosol] + H+ [cytosol] + Ala-Leu [cytosol]
   Genes: bin16_IDBA_re-assembly_contigs.fa_assembly.RAST.CDS.1586_mRNA and bin16_IDBA_re-assembly_contigs.fa_assembly.RAST.CDS.1586 and bin16_IDBA_re-assembly_contigs.fa_assembly.RAST.CDS.159 and bin16_IDBA_re-assembly_contigs.fa_assembly.RAST.CDS.166 and bin16_IDBA_re-assembly_contigs.fa_assembly.RAST.CDS.159_mRNA and bin16_IDBA_re-assembly_contigs.fa_assembly.RAST.CDS.166_mRNA

24. oligopeptide-transporting ATPase, EC 3.6.3.23
   H2O [cytosol] + ATP [cytosol] + gly-asp-L [extracellular space] -> ADP [cytosol] + Phosphate [cytosol] + H+ [cytosol] + gly-asp-L [cytosol]
   Genes: bin16_IDBA_re-assembly_contigs.fa_assembly.RAST.CDS.1586_mRNA and bin16_IDBA_re-assembly_contigs.fa_assembly.RAST.CDS.1586 and bin16_IDBA_re-assembly_contigs.fa_assembly.RAST.CDS.159 and bin16_IDBA_re-assembly_contigs.fa_assembly.RAST.CDS.166 and bin16_IDBA_re-assembly_contigs.fa_assembly.RAST.CDS.159_mRNA and bin16_IDBA_re-assembly_contigs.fa_assembly.RAST.CDS.166_mRNA

25. Dipeptide transport via ABC system (gly-pro-L), EC 3.A.1.5.-
   H2O [cytosol] + ATP [cytosol] + gly-pro-L [extracellular space] -> ADP [cytosol] + Phosphate [cytosol] + H+ [cytosol] + gly-pro-L [cytosol]
   Genes: bin16_IDBA_re-assembly_contigs.fa_assembly.RAST.CDS.1586_mRNA and bin16_IDBA_re-assembly_contigs.fa_assembly.RAST.CDS.1586 and bin16_IDBA_re-assembly_contigs.fa_assembly.RAST.CDS.159 and bin16_IDBA_re-assembly_contigs.fa_assembly.RAST.CDS.166 and bin16_IDBA_re-assembly_contigs.fa_assembly.RAST.CDS.159_mRNA and bin16_IDBA_re-assembly_contigs.fa_assembly.RAST.CDS.166_mRNA

26. Gly-Leu ABC transporters, EC 3.A.1.5.-
   H2O [cytosol] + ATP [cytosol] + Gly-Leu [extracellular space] -> ADP [cytosol] + Phosphate [cytosol] + H+ [cytosol] + Gly-Leu [cytosol]
   Genes: bin16_IDBA_re-assembly_contigs.fa_assembly.RAST.CDS.1586_mRNA and bin16_IDBA_re-assembly_contigs.fa_assembly.RAST.CDS.1586 and bin16_IDBA_re-assembly_contigs.fa_assembly.RAST.CDS.159 and bin16_IDBA_re-assembly_contigs.fa_assembly.RAST.CDS.166 and bin16_IDBA_re-assembly_contigs.fa_assembly.RAST.CDS.159_mRNA and bin16_IDBA_re-assembly_contigs.fa_assembly.RAST.CDS.166_mRNA

27. Biotin ABC transporter
   H2O [cytosol] + ATP [cytosol] + BIOT [extracellular space] -> ADP [cytosol] + Phosphate [cytosol] + H+ [cytosol] + BIOT [cytosol]
   Genes: bin16_IDBA_re-assembly_contigs.fa_assembly.RAST.CDS.652_mRNA and bin16_IDBA_re-assembly_contigs.fa_assembly.RAST.CDS.652

28. Dipeptide transport via ABC system (gly-glu)
   H2O [cytosol] + ATP [cytosol] + gly-glu-L [extracellular space] -> ADP [cytosol] + Phosphate [cytosol] + H+ [cytosol] + gly-glu-L [cytosol]
   Genes: bin16_IDBA_re-assembly_contigs.fa_assembly.RAST.CDS.1586_mRNA and bin16_IDBA_re-assembly_contigs.fa_assembly.RAST.CDS.1586 and bin16_IDBA_re-assembly_contigs.fa_assembly.RAST.CDS.159 and bin16_IDBA_re-assembly_contigs.fa_assembly.RAST.CDS.166 and bin16_IDBA_re-assembly_contigs.fa_assembly.RAST.CDS.159_mRNA and bin16_IDBA_re-assembly_contigs.fa_assembly.RAST.CDS.166_mRNA

29. oligopeptide-transporting ATPase, EC 3.6.3.23
   H2O [cytosol] + ATP [cytosol] + Ala-Gln [extracellular space] -> ADP [cytosol] + Phosphate [cytosol] + H+ [cytosol] + Ala-Gln [cytosol]
   Genes: bin16_IDBA_re-assembly_contigs.fa_assembly.RAST.CDS.1586_mRNA and bin16_IDBA_re-assembly_contigs.fa_assembly.RAST.CDS.1586 and bin16_IDBA_re-assembly_contigs.fa_assembly.RAST.CDS.159 and bin16_IDBA_re-assembly_contigs.fa_assembly.RAST.CDS.166 and bin16_IDBA_re-assembly_contigs.fa_assembly.RAST.CDS.159_mRNA and bin16_IDBA_re-assembly_contigs.fa_assembly.RAST.CDS.166_mRNA

30. Dipeptide transport via ABC system (met-ala), EC 3.A.1.5.-
   H2O [cytosol] + ATP [cytosol] + met-L-ala-L [extracellular space] -> ADP [cytosol] + Phosphate [cytosol] + H+ [cytosol] + met-L-ala-L [cytosol]
   Genes: bin16_IDBA_re-assembly_contigs.fa_assembly.RAST.CDS.1586_mRNA and bin16_IDBA_re-assembly_contigs.fa_assembly.RAST.CDS.1586 and bin16_IDBA_re-assembly_contigs.fa_assembly.RAST.CDS.159 and bin16_IDBA_re-assembly_contigs.fa_assembly.RAST.CDS.166 and bin16_IDBA_re-assembly_contigs.fa_assembly.RAST.CDS.159_mRNA and bin16_IDBA_re-assembly_contigs.fa_assembly.RAST.CDS.166_mRNA

31. Dipeptide transport via ABC system (gly-asn), EC 3.A.1.5.-
   H2O [cytosol] + ATP [cytosol] + gly-asn-L [extracellular space] -> ADP [cytosol] + Phosphate [cytosol] + H+ [cytosol] + gly-asn-L [cytosol]
   Genes: bin16_IDBA_re-assembly_contigs.fa_assembly.RAST.CDS.1586_mRNA and bin16_IDBA_re-assembly_contigs.fa_assembly.RAST.CDS.1586 and bin16_IDBA_re-assembly_contigs.fa_assembly.RAST.CDS.159 and bin16_IDBA_re-assembly_contigs.fa_assembly.RAST.CDS.166 and bin16_IDBA_re-assembly_contigs.fa_assembly.RAST.CDS.159_mRNA and bin16_IDBA_re-assembly_contigs.fa_assembly.RAST.CDS.166_mRNA

32. oligopeptide-transporting ATPase, EC 3.6.3.23
   H2O [cytosol] + ATP [cytosol] + Ala-His [extracellular space] -> ADP [cytosol] + Phosphate [cytosol] + H+ [cytosol] + Ala-His [cytosol]
   Genes: bin16_IDBA_re-assembly_contigs.fa_assembly.RAST.CDS.1586_mRNA and bin16_IDBA_re-assembly_contigs.fa_assembly.RAST.CDS.1586 and bin16_IDBA_re-assembly_contigs.fa_assembly.RAST.CDS.159 and bin16_IDBA_re-assembly_contigs.fa_assembly.RAST.CDS.166 and bin16_IDBA_re-assembly_contigs.fa_assembly.RAST.CDS.159_mRNA and bin16_IDBA_re-assembly_contigs.fa_assembly.RAST.CDS.166_mRNA

33. D-Glucose-ABC transport, EC 7.5.2.-
   H2O [cytosol] + ATP [cytosol] + D-Glucose [extracellular space] -> ADP [cytosol] + Phosphate [cytosol] + D-Glucose [cytosol] + H+ [cytosol]
   Genes: bin16_IDBA_re-assembly_contigs.fa_assembly.RAST.CDS.748 and bin16_IDBA_re-assembly_contigs.fa_assembly.RAST.CDS.748_mRNA

34. Zn2+:proton symport
   Zn2+ [extracellular space] + H+ [extracellular space] <-> Zn2+ [cytosol] + H+ [cytosol]
   Genes: bin16_IDBA_re-assembly_contigs.fa_assembly.RAST.CDS.1323 and bin16_IDBA_re-assembly_contigs.fa_assembly.RAST.CDS.1323_mRNA

35. Tetrathionate transport in via proton symport
   H+ [extracellular space] + Tetrathionate [extracellular space] <-> H+ [cytosol] + Tetrathionate [cytosol]

36. formate transport in via proton symport
   Formate [extracellular space] + H+ [extracellular space] <-> Formate [cytosol] + H+ [cytosol]

37. TrnRxn_cpd03662
   n-Butanol [cytosol] <-> n-Butanol [extracellular space]

38. D-lactate transport via proton symport (periplasm)
   H+ [extracellular space] + D-Lactate [extracellular space] <-> H+ [cytosol] + D-Lactate [cytosol]

39. 4-Hydroxybenzoate transport via proton symport
   H+ [extracellular space] + 4-Hydroxybenzoate [extracellular space] -> 4-Hydroxybenzoate [cytosol] + H+ [cytosol]

40. AMP transport in/out via proton symport
   AMP [extracellular space] + H+ [extracellular space] -> AMP [cytosol] + H+ [cytosol]

41. CoA transporter
   CoA [extracellular space] -> CoA [cytosol]

42. calcium transport in/out via proton antiporter, EC 2.A.19.-.-
   Ca2+ [extracellular space] + H+ [cytosol] -> Ca2+ [cytosol] + H+ [extracellular space]

43. chorismate transport in/out via proton symport
   H+ [extracellular space] + Chorismate [extracellular space] -> H+ [cytosol] + Chorismate [cytosol]

44. sulfate transport in via proton symport, EC 2.A.53.-.-
   Sulfate [extracellular space] + H+ [extracellular space] -> Sulfate [cytosol] + H+ [cytosol]

45. folate transport via proton simport
   H+ [extracellular space] + Folate [extracellular space] -> H+ [cytosol] + Folate [cytosol]

Subsystem: Transport